iMK_draft06 (jdtibochab/sensitivityAnalysis): Thiamine Metabolism
Organism: an organism or community that the file does not name
3 reactions and 3 genes.
The model file names no subsystems; reactions are grouped by the subsystem or pathway that their identifiers have in BiGG, VMH, KEGG or MetaCyc, so a group may be only a fragment of its pathway.

reaction | equation | compartment | EC | gene rule | PMID
THMDPe: Thiamin diphosphatase  extracellular | 2 H2O + Thiamine diphosphate → H+ + 2 Phosphate + Thiamin | extracellular space | 3.1.3.2 | CylT010202-RA or CylT010576-RA or CylT021133-RA | -
THMP: Thiamin phosphatase | H2O + Thiamin monophosphate → Phosphate + Thiamin | cytosol | 3.1.3.2 | CylT010202-RA or CylT010576-RA or CylT021133-RA | -
THMPe: Thiamin phosphatase  extracellular | H2O + Thiamin monophosphate → Phosphate + Thiamin | extracellular space | 3.1.3.2 | CylT010202-RA or CylT010576-RA or CylT021133-RA | -

Genes: CylT010202-RA, CylT010576-RA, CylT021133-RA